# DNA replication - Helicobacter pylori 2018
KEGG pathway hpw03030
Organism: Helicobacter pylori 2018 (Prokaryotes > Bacteria > Campylobacterota > Helicobacter)
The steps and any description are KEGG's general ones. This genome's genes are matched to them by orthology.
Class: Genetic Information Processing > Replication and repair

## Genes
  dnaQ (hp2018_1486): DNA polymerase III epsilon subunit [K02342; EC 2.7.7.7]
  hp2018_1396: DNA polymerase III alpha subunit [K02337; EC 2.7.7.7]
  dnaX (hp2018_0702): DNA polymerase III subunits gamma and tau [K02343; EC 2.7.7.7]
  holB (hp2018_1190): DNA poymerase III delta subunit [K02341; EC 2.7.7.7]
  hp2018_1210: hypothetical protein [K02340; EC 2.7.7.7]
  hp2018_0481: DNA polymerase III beta subunit [K02338; EC 2.7.7.7]
  hp2018_1327: Replicative DNA helicase [K02314; EC 5.6.2.3]
  dnaG (hp2018_0015): DNA primase [K02316; EC 2.7.7.101]
  hp2018_1208: Single-stranded DNA-binding protein [K03111]
  hp2018_0652: Ribonuclease HI [K03469; EC 3.1.26.4]
  hp2018_1287: Ribonuclease HII [K03470; EC 3.1.26.4]
  ligA (hp2018_0603): DNA ligase [K01972; EC 6.5.1.2]
